Pseudomonas_aeruginosa_BLD16_1_SEED_model (liaochen1988/Source_code_for_Pseudomonas_Metabolomics_Paper): Starch and sucrose metabolism
Organism: Pseudomonas aeruginosa
7 reactions and 5 genes.
The model file names no subsystems; reactions are grouped by the subsystem or pathway that their identifiers have in BiGG, VMH, KEGG or MetaCyc, so a group may be only a fragment of its pathway.

1. Maltose alpha-D-glucosylmutase, EC 5.4.99.16
   Maltose ⇌ TRHL  (cytosol_0)
   Genes: fig|287.6642.peg.3449

2. alpha,alpha-Trehalose glucohydrolase, EC 3.2.1.28
   H2O + TRHL ⇌ 2 D-Glucose  (cytosol_0)
   Genes: fig|287.6642.peg.3127

3. Amylomaltase (maltotetraose), EC 2.4.1.25, 2.4.1.8, 3.2.1.20
   Maltose + Maltotetraose ⇌ D-Glucose + Maltopentaose  (cytosol_0)
   Genes: fig|287.6642.peg.3438

4. Amylomaltase (maltopentaose), EC 2.4.1.25, 2.4.1.8, 3.2.1.20
   Maltose + Maltopentaose ⇌ D-Glucose + Maltohexaose  (cytosol_0)
   Genes: fig|287.6642.peg.3438

5. Amylomaltase (maltotriose), EC 2.4.1.25, 2.4.1.8, 3.2.1.20
   Maltose + Amylotriose ⇌ D-Glucose + Maltotetraose  (cytosol_0)
   Genes: fig|287.6642.peg.3438

6. cellobiose glucohydrolase, EC 3.2.1.21
   H2O + CELB → 2 beta-D-Glucose  (cytosol_0)
   Genes: fig|287.6642.peg.4005

7. GTP:alpha-D-glucose-1-phosphate guanylyltransferase, EC 2.7.7.34
   GTP + Glucose-1-phosphate ⇌ PPi + GDP-glucose  (cytosol_0)
   Genes: fig|287.6642.peg.2170

Genes: fig|287.6642.peg.3438, fig|287.6642.peg.3449, fig|287.6642.peg.4005, fig|287.6642.peg.3127, fig|287.6642.peg.2170